# Nucleotide metabolism - Chenopodium album (lamb's quarters)
KEGG pathway calb01232
Organism: Chenopodium album (lamb's quarters)
Derived from the reference map by orthology, which does not show that the pathway is active here.
Only part of this genome's gene assignments is listed here.
Class: Pathway map

Reactions
* ADP => dADP. dADP + Thioredoxin disulfide + H2O <=> Thioredoxin + ADP (R02017, EC 1.17.4.1). Catalysed by ribonucleoside-diphosphate reductase subunit M2: LOC145563299 (145563299), LOC145581998 (145581998), LOC145602074 (145602074), LOC145608209 (145608209), LOC145625177 (145625177), LOC145631983 (145631983).
* GDP => dGDP. dGDP + Thioredoxin disulfide + H2O <=> GDP + Thioredoxin (R02019, EC 1.17.4.1). Catalysed by ribonucleoside-diphosphate reductase subunit M2: LOC145563299, LOC145581998, LOC145602074, LOC145608209, LOC145625177, LOC145631983.
* CDP => dCDP. dCDP + Thioredoxin disulfide + H2O <=> Thioredoxin + CDP (R02024, EC 1.17.4.1). Catalysed by ribonucleoside-diphosphate reductase subunit M2: LOC145563299, LOC145581998, LOC145602074, LOC145608209, LOC145625177, LOC145631983.
* UDP <=> dUDP. dUDP + Thioredoxin disulfide + H2O <=> Thioredoxin + UDP (R02018, EC 1.17.4.1). Catalysed by ribonucleoside-diphosphate reductase subunit M2: LOC145563299, LOC145581998, LOC145602074, LOC145608209, LOC145625177, LOC145631983.
* dUMP => dTMP. dUMP + 5,10-Methylenetetrahydrofolate <=> Dihydrofolate + dTMP (R02101, EC 2.1.1.45). Catalysed by dihydrofolate reductase / thymidylate synthase: LOC145560247 (145560247), LOC145589861 (145589861), LOC145621527 (145621527).
* dTMP => dTDP. ATP + dTMP <=> ADP + dTDP (R02094, EC 2.7.4.9). Catalysed by dTMP kinase: LOC145556615 (145556615), LOC145559366 (145559366), LOC145581830 (145581830), LOC145587357 (145587357), LOC145594894 (145594894), LOC145595509 (145595509), LOC145621211 (145621211), LOC145630546 (145630546).
* Hypoxanthine => Xanthine. Hypoxanthine + NAD+ + H2O <=> Xanthine + NADH + H+ (R01768, EC 1.17.1.4). Catalysed by xanthine dehydrogenase/oxidase: LOC145574175 (145574175), LOC145603781 (145603781), LOC145628432 (145628432).
* Hypoxanthine => Xanthine. Hypoxanthine + Oxygen + H2O <=> Xanthine + Hydrogen peroxide (R01769, EC 1.17.3.2). Catalysed by xanthine dehydrogenase/oxidase: LOC145574175, LOC145603781, LOC145628432.
* IMP => N6-(1,2-Dicarboxyethyl)-AMP. GTP + IMP + L-Aspartate <=> GDP + Orthophosphate + N6-(1,2-Dicarboxyethyl)-AMP (R01135, EC 6.3.4.4). Catalysed by adenylosuccinate synthase: LOC145583215 (145583215), LOC145608659 (145608659), LOC145632232 (145632232).
* Xanthosine 5'-phosphate => GMP. ATP + Xanthosine 5'-phosphate + Ammonia <=> AMP + Diphosphate + GMP (R01230, EC 6.3.5.2). Catalysed by GMP synthase (glutamine-hydrolysing): LOC145591326 (145591326), LOC145594501 (145594501), LOC145642212 (145642212).
* Xanthosine 5'-phosphate => GMP. ATP + Xanthosine 5'-phosphate + L-Glutamine + H2O <=> AMP + Diphosphate + GMP + L-Glutamate (R01231, EC 6.3.5.2). Catalysed by GMP synthase (glutamine-hydrolysing): LOC145591326, LOC145594501, LOC145642212.
* UMP <=> UDP. ATP + UMP <=> ADP + UDP (R00158, EC 2.7.4.14). Catalysed by UMP-CMP kinase: LOC145614495 (145614495), LOC145638735 (145638735).
* Adenine <=> AMP. AMP + Diphosphate <=> Adenine + 5-Phospho-alpha-D-ribose 1-diphosphate (R00190, EC 2.4.2.7). Catalysed by adenine phosphoribosyltransferase: LOC145567996 (145567996), LOC145591103 (145591103), LOC145594852 (145594852), LOC145597295 (145597295), LOC145642473 (145642473).
* Hypoxanthine => IMP. IMP + Diphosphate <=> Hypoxanthine + 5-Phospho-alpha-D-ribose 1-diphosphate (R01132, EC 2.4.2.8). Catalysed by hypoxanthine phosphoribosyltransferase: LOC145585140 (145585140), LOC145614903 (145614903), LOC145637985 (145637985).
* Guanine => GMP. GMP + Diphosphate <=> Guanine + 5-Phospho-alpha-D-ribose 1-diphosphate (R01229, EC 2.4.2.8). Catalysed by hypoxanthine phosphoribosyltransferase: LOC145585140, LOC145614903, LOC145637985.
* Uridine => UMP. ATP + Uridine <=> ADP + UMP (R00964, EC 2.7.1.48). Catalysed by uridine kinase: LOC145558471 (145558471), LOC145563599 (145563599), LOC145575036 (145575036), LOC145582950 (145582950), LOC145586248 (145586248), LOC145593576 (145593576), LOC145601603 (145601603), LOC145606130 (145606130), LOC145608118 (145608118), LOC145629505 (145629505), LOC145631910 (145631910), LOC145641722 (145641722).
* Uridine => UMP. GTP + Uridine <=> GDP + UMP (R00968, EC 2.7.1.48). Catalysed by uridine kinase: LOC145558471, LOC145563599, LOC145575036, LOC145582950, LOC145586248, LOC145593576, LOC145601603, LOC145606130, LOC145608118, LOC145629505, LOC145631910, LOC145641722.
* Uridine => Uracil. Uridine + H2O <=> Uracil + D-Ribose (R01080, EC 3.2.2.3). Catalysed by uridine nucleosidase: LOC145572520 (145572520), LOC145581483 (145581483), LOC145602022 (145602022), LOC145617349 (145617349), LOC145623784 (145623784), LOC145639260 (145639260).
* Cytidine => CMP. ATP + Cytidine <=> ADP + CMP (R00513, EC 2.7.1.48). Catalysed by uridine kinase: LOC145558471, LOC145563599, LOC145575036, LOC145582950, LOC145586248, LOC145593576, LOC145601603, LOC145606130, LOC145608118, LOC145629505, LOC145631910, LOC145641722.
* CMP <=> CDP. ATP + CMP <=> ADP + CDP (R00512, EC 2.7.4.14). Catalysed by UMP-CMP kinase: LOC145614495, LOC145638735.
* Cytidine => CMP. GTP + Cytidine <=> GDP + CMP (R00517, EC 2.7.1.48). Catalysed by uridine kinase: LOC145558471, LOC145563599, LOC145575036, LOC145582950, LOC145586248, LOC145593576, LOC145601603, LOC145606130, LOC145608118, LOC145629505, LOC145631910, LOC145641722.
* dUMP => dUDP. ATP + dUMP <=> ADP + dUDP (R02098, EC 2.7.4.9). Catalysed by dTMP kinase: LOC145556615, LOC145559366, LOC145581830, LOC145587357, LOC145594894, LOC145595509, LOC145621211, LOC145630546.
* dCMP <=> dCDP. ATP + dCMP <=> ADP + dCDP (R01665, EC 2.7.4.14). Catalysed by UMP-CMP kinase: LOC145614495, LOC145638735.
* dTTP => dTMP. dTTP + H2O <=> dTMP + Diphosphate (R11323, EC 3.6.1.9). Catalysed by ectonucleotide pyrophosphatase/phosphodiesterase family member 1/3: LOC145578923 (145578923), LOC145611918 (145611918).
* Adenosine <=> AMP. ATP + Adenosine <=> ADP + AMP (R00185, EC 2.7.1.20). Catalysed by adenosine kinase: LOC145567520 (145567520), LOC145596510 (145596510), LOC145598489 (145598489).
* Xanthine => Xanthosine 5'-phosphate. Xanthosine 5'-phosphate + Diphosphate <=> Xanthine + 5-Phospho-alpha-D-ribose 1-diphosphate (R02142, EC 2.4.2.8). Catalysed by hypoxanthine phosphoribosyltransferase: LOC145585140, LOC145614903, LOC145637985.
* ATP => AMP. ATP + H2O <=> AMP + Diphosphate (R00087, EC 3.6.1.9). Catalysed by ectonucleotide pyrophosphatase/phosphodiesterase family member 1/3: LOC145578923, LOC145611918.
* GTP => GMP. GTP + H2O <=> GMP + Diphosphate (R00426, EC 3.6.1.9). Catalysed by ectonucleotide pyrophosphatase/phosphodiesterase family member 1/3: LOC145578923, LOC145611918.
* UTP => UMP. UTP + H2O <=> UMP + Diphosphate (R00662, EC 3.6.1.9). Catalysed by ectonucleotide pyrophosphatase/phosphodiesterase family member 1/3: LOC145578923, LOC145611918.
* CTP => CMP. CTP + H2O <=> CMP + Diphosphate (R00515, EC 3.6.1.9). Catalysed by ectonucleotide pyrophosphatase/phosphodiesterase family member 1/3: LOC145578923, LOC145611918.

Modules complete in this genome
* Adenine ribonucleotide biosynthesis, IMP => ADP,ATP (M00049)
